One subsystem of AGORA2 Bacteroides sp D22, a genome-scale metabolic model of Bacteroides sp D22, version 2.01: 9 reactions and 10 genes.

reaction | equation | compartment | EC | gene rule | PMID
4-hydroxy-tetrahydrodipicolinate synthase | L-Aspartate 4-semialdehyde + Pyruvate ⇌ 4-hydroxy-tetrahydrodipicolinate + H2O + H+ | cytosol | - | 585544.3.4526.peg | -
4-hydroxy-tetrahydrodipicolinate reductase | 4-hydroxy-tetrahydrodipicolinate + H+ + NADH ⇌ H2O + NAD+ + 2,3,4,5-Tetrahydrodipicolinate | cytosol | - | 585544.3.836.peg | -
L,L-diaminopimelate aminotransferase | LL-2,6-Diaminoheptanedioate + 2-Oxoglutarate ⇌ L-glutamate + H2O + H+ + 2,3,4,5-Tetrahydrodipicolinate | cytosol | 2.6.1.83 | 585544.3.peg.3346 | -
N-acetyl-L,L-diaminopimelate deacetylase | H2O + N6-Acetyl-LL-2,6-diaminoheptanedioate ⇌ LL-2,6-Diaminoheptanedioate + Acetate | cytosol | 3.5.1.47 | 585544.3.3347_17.peg | -
diaminopimelate epimerase | LL-2,6-Diaminoheptanedioate ⇌ meso-2,6-Diaminoheptanedioate | cytosol | 5.1.1.7 | 585544.3.175.peg | -
dihydrodipicolinate synthase | L-Aspartate 4-semialdehyde + Pyruvate → 2,3-Dihydrodipicolinate + 2 H2O + H+ | cytosol | 4.3.3.7 | 585544.3.peg.2327 or 585544.3.peg.4526 | -
dihydrodipicolinate reductase (NADPH) | 2,3-Dihydrodipicolinate + H+ + NADPH → NADP+ + 2,3,4,5-Tetrahydrodipicolinate | cytosol | 1.3.1.26 | 585544.3.peg.836 | -
L-2-Amino-6-oxopimelate conversion to 2,3,4,5-Tetrahydrodipicolinate (spontaneous) | L-2-Amino-6-oxopimelate → H2O + H+ + 2,3,4,5-Tetrahydrodipicolinate | cytosol | - | 585544.3.3346_12.peg | -
Lysine 2,3-aminomutase (EC 5.4.3.2) | L-lysine ⇌ (3S)-3,6-Diaminohexanoate | cytosol | 5.4.3.2 | 585544.3.peg.4945 | -

Subsystem: Lysine metabolism